One subsystem of EMBL GEMs Cetobacterium somerae ATCC BAA 474, a genome-scale metabolic model of Cetobacterium somerae ATCC BAA 474: 6 reactions and 8 genes.
The model file names no subsystems; reactions are grouped by the subsystem or pathway that their identifiers have in BiGG, VMH, KEGG or MetaCyc, so a group may be only a fragment of its pathway.

1. Calcium transport via ABC system, EC 3.6.3.8
   ATP [cytosol] + H2O [cytosol] + Calcium [extracellular space] -> ADP [cytosol] + Calcium [cytosol] + H+ [cytosol] + Phosphate [cytosol]
   Genes: WP_023050181.1

2. L-Lactate dehydrogenase (ubiquinone), EC 1.1.2.3
   L-Lactate + Ubiquinone-8 -> Pyruvate + Ubiquinol-8  (cytosol)
   Genes: WP_023049892.1

3. NAD transhydrogenase, EC 1.6.1.3
   Nicotinamide adenine dinucleotide + Nicotinamide adenine dinucleotide phosphate - reduced -> Nicotinamide adenine dinucleotide - reduced + Nicotinamide adenine dinucleotide phosphate  (cytosol)
   Genes: WP_023049900.1

4. Nitrite Reductase (NADH), EC 1.7.1.4
   5 H+ + 3 Nicotinamide adenine dinucleotide - reduced + Nitrite -> 2 H2O + 3 Nicotinamide adenine dinucleotide + Ammonium  (cytosol)
   Genes: WP_040406904.1

5. Thioredoxin reductase (NADPH), EC 1.8.1.9
   H+ + Nicotinamide adenine dinucleotide phosphate - reduced + Oxidized thioredoxin -> Nicotinamide adenine dinucleotide phosphate + Reduced thioredoxin  (cytosol)
   Genes: WP_023049786.1 or WP_023050770.1 or WP_023051598.1 or WP_023052367.1

6. Thiosulfate Dehydrogenase ubiquinone 8  periplasm
   Ubiquinol-8 [cytosol] + 2 H+ [periplasm] + Thiosulfate [periplasm] -> 2 H+ [cytosol] + Ubiquinone-8 [cytosol] + Hydrogen sulfide [periplasm] + Sulfite [periplasm]

Genes: WP_023050181.1, WP_023049892.1, WP_023049900.1, WP_040406904.1, WP_023049786.1, WP_023050770.1, WP_023051598.1, WP_023052367.1

Subsystem: Oxidative Phosphorylation